Pathway: Sphingolipid metabolism - Rhodococcus sp. W8901
KEGG pathway rhwq00600
Organism: Rhodococcus sp. W8901 (Prokaryotes > Bacteria > Actinomycetota > Rhodococcus)
Projected from a reference pathway through KEGG orthologs, so not all of it need apply to this organism.
Only part of this genome's gene assignments is listed here.
Class: Metabolism > Lipid metabolism

## Reactions
N-Acylsphingosine => Sphingosine. N-Acylsphingosine + H2O <=> Fatty acid + Sphingosine (R01494, EC 3.5.1.23). Catalysed by neutral ceramidase: HUN07_04090.
Dihydroceramide => Sphinganine. Dihydroceramide + H2O <=> Fatty acid + Sphinganine (R06518, EC 3.5.1.23). Catalysed by neutral ceramidase: HUN07_04090.
Phytoceramide => Phytosphingosine. Phytoceramide + H2O <=> Fatty acid + Phytosphingosine (R06528, EC 3.5.1.23). Catalysed by neutral ceramidase: HUN07_04090.
